A KEGG organism pathway
Organism: Klebsiella pneumoniae JM45 (Prokaryotes > Bacteria > Enterobacteria > Klebsiella) (part 1 of 2)
Projected from a reference pathway through KEGG orthologs, so not all of it need apply to this organism.

[Reaction sequence 1]
1. L-Glutamate => L-Glutamyl-tRNA(Glu). tRNA(Glu) + L-Glutamate + ATP <=> L-Glutamyl-tRNA(Glu) + Diphosphate + AMP (R05578, EC 6.1.1.17). Catalysed by glutamyl-tRNA synthetase: N559_1503.
2. L-Glutamyl-tRNA(Glu) => (S)-4-Amino-5-oxopentanoate. L-Glutamyl-tRNA(Glu) + NADPH + H+ <=> (S)-4-Amino-5-oxopentanoate + tRNA(Glu) + NADP+ (R04109, EC 1.2.1.70). Catalysed by glutamyl-tRNA reductase: N559_2042.
3. (S)-4-Amino-5-oxopentanoate => 5-Aminolevulinate. 5-Aminolevulinate <=> (S)-4-Amino-5-oxopentanoate (R02272, EC 5.4.3.8). Catalysed by glutamate-1-semialdehyde 2,1-aminomutase: N559_4245.
4. 5-Aminolevulinate => Porphobilinogen. 2 5-Aminolevulinate <=> Porphobilinogen + 2 H2O (R00036, EC 4.2.1.24). Catalysed by porphobilinogen synthase: N559_4096.
5. Porphobilinogen => Hydroxymethylbilane. 4 Porphobilinogen + H2O <=> Hydroxymethylbilane + 4 Ammonia (R00084, EC 2.5.1.61). Catalysed by hydroxymethylbilane synthase: N559_4985.
6. Hydroxymethylbilane => Uroporphyrinogen III. Hydroxymethylbilane <=> Uroporphyrinogen III + H2O (R03165, EC 4.2.1.75). Catalysed by uroporphyrinogen-III synthase: N559_4986.
7. Uroporphyrinogen III => Coproporphyrinogen III. Uroporphyrinogen III <=> Coproporphyrinogen III + 4 CO2 (R03197, EC 4.1.1.37). Catalysed by uroporphyrinogen decarboxylase: N559_4918.
8. Coproporphyrinogen III => Protoporphyrinogen IX. Coproporphyrinogen III + Oxygen <=> Protoporphyrinogen IX + 2 CO2 + 2 H2O (R03220, EC 1.3.3.3). Catalysed by coproporphyrinogen III oxidase: N559_1475. Alternatively: Coproporphyrinogen III + 2 S-Adenosyl-L-methionine <=> Protoporphyrinogen IX + 2 CO2 + 2 L-Methionine + 2 5'-Deoxyadenosine (R06895, EC 1.3.98.3). Catalysed by oxygen-independent coproporphyrinogen III oxidase: N559_5107.
9. Protoporphyrinogen IX => Protoporphyrin. Protoporphyrinogen IX + 3 Quinone <=> Protoporphyrin + 3 Hydroquinone (R09489, EC 1.3.5.3). Catalysed by menaquinone-dependent protoporphyrinogen oxidase: N559_4944.
10. Protoporphyrin => Heme. Protoporphyrin + Fe2+ <=> Heme + 2 H+ (R00310, EC 4.98.1.1). Catalysed by protoporphyrin/coproporphyrin ferrochelatase: N559_3944.

[Reaction sequence 2]
1. Cob(II)yrinate a,c diamide => Adenosyl cobyrinate a,c diamide. 2 ATP + 2 Cob(II)yrinate a,c diamide + [Reduced NADPH---hemoprotein reductase] <=> 2 Triphosphate + 2 Adenosyl cobyrinate a,c diamide + [Oxidized NADPH---hemoprotein reductase] (R12184, EC 2.5.1.17). Catalysed by cob(I)alamin adenosyltransferase: N559_0683; cob(I)alamin adenosyltransferase: N559_3011.
2. Adenosyl cobyrinate a,c diamide => Adenosyl cobyrinate hexaamide. Adenosyl cobyrinate a,c diamide + 4 L-Glutamine + 4 ATP + 4 H2O <=> Adenosyl cobyrinate hexaamide + 4 L-Glutamate + 4 Orthophosphate + 4 ADP (R05225, EC 6.3.5.10). Catalysed by adenosylcobyric acid synthase: N559_1057.
3. Adenosyl cobyrinate hexaamide => Adenosyl cobinamide. ATP + Adenosyl cobyrinate hexaamide + (R)-1-Aminopropan-2-ol <=> ADP + Orthophosphate + Adenosyl cobinamide (R07302, EC 6.3.1.10). Catalysed by adenosylcobinamide-phosphate synthase: N559_1041.
4. Adenosyl cobinamide => Adenosyl cobinamide phosphate. Adenosyl cobinamide + ATP <=> Adenosyl cobinamide phosphate + ADP (R05221, EC 2.7.1.156). Catalysed by adenosylcobinamide kinase / adenosylcobinamide-phosphate guanylyltransferase: N559_1058. Alternatively: Adenosyl cobinamide + GTP <=> Adenosyl cobinamide phosphate + GDP (R06558, EC 2.7.1.156). Catalysed by adenosylcobinamide kinase / adenosylcobinamide-phosphate guanylyltransferase: N559_1058.
  Alternative to steps 3-4: Adenosyl cobyrinate hexaamide => Adenosyl cobinamide phosphate. Adenosyl cobyrinate hexaamide + D-1-Aminopropan-2-ol O-phosphate + ATP <=> Adenosyl cobinamide phosphate + ADP + Orthophosphate (R06529, EC 6.3.1.10). Catalysed by adenosylcobinamide-phosphate synthase: N559_1041.
5. Adenosyl cobinamide phosphate => Adenosine-GDP-cobinamide. Adenosyl cobinamide phosphate + GTP <=> Adenosine-GDP-cobinamide + Diphosphate (R05222, EC 2.7.7.62). Catalysed by adenosylcobinamide kinase / adenosylcobinamide-phosphate guanylyltransferase: N559_1058.
6. New starting compound: Dimethylbenzimidazole => N1-(5-Phospho-alpha-D-ribosyl)-5,6-dimethylbenzimidazole. Nicotinate D-ribonucleotide + Dimethylbenzimidazole <=> Nicotinate + N1-(5-Phospho-alpha-D-ribosyl)-5,6-dimethylbenzimidazole + H+ (R04148, EC 2.4.2.21). Catalysed by nicotinate-nucleotide--dimethylbenzimidazole phosphoribosyltransferase: N559_1059, N559_1795.
7. N1-(5-Phospho-alpha-D-ribosyl)-5,6-dimethylbenzimidazole => alpha-Ribazole. N1-(5-Phospho-alpha-D-ribosyl)-5,6-dimethylbenzimidazole + H2O <=> alpha-Ribazole + Orthophosphate (R04594, EC 3.1.3.73). Catalysed by alpha-ribazole phosphatase: N559_3652.
8. Adenosine-GDP-cobinamide + alpha-Ribazole => Cobamide coenzyme. Cobamide coenzyme + GMP <=> Adenosine-GDP-cobinamide + alpha-Ribazole (R05223, EC 2.7.8.26). Catalysed by adenosylcobinamide-GDP ribazoletransferase: N559_1794.

[Reaction sequence 3]
1. Malonyl-[acyl-carrier protein] => Malonyl-[acp] methyl ester. S-Adenosyl-L-methionine + Malonyl-[acyl-carrier protein] <=> S-Adenosyl-L-homocysteine + Malonyl-[acp] methyl ester (R09543, EC 2.1.1.197). Catalysed by malonyl-CoA O-methyltransferase: N559_3534.
2. Malonyl-[acp] methyl ester => 3-Ketoglutaryl-[acp] methyl ester. Malonyl-[acp] methyl ester + Malonyl-[acyl-carrier protein] <=> 3-Ketoglutaryl-[acp] methyl ester + CO2 + Acyl-carrier protein (R10115, EC 2.3.1.179, 2.3.1.41). Catalysed by 3-oxoacyl-[acyl-carrier-protein] synthase I: N559_1538; 3-oxoacyl-[acyl-carrier-protein] synthase II: N559_2523, N559_3195.
3. 3-Ketoglutaryl-[acp] methyl ester => 3-Hydroxyglutaryl-[acp] methyl ester. 3-Ketoglutaryl-[acp] methyl ester + NADPH + H+ <=> 3-Hydroxyglutaryl-[acp] methyl ester + NADP+ (R10116, EC 1.1.1.100). Catalysed by 3-oxoacyl-[acyl-carrier protein] reductase: N559_2610, N559_3197, N559_3707, N559_4157.
4. 3-Hydroxyglutaryl-[acp] methyl ester => Enoylglutaryl-[acp] methyl ester. 3-Hydroxyglutaryl-[acp] methyl ester <=> Enoylglutaryl-[acp] methyl ester + H2O (R10117, EC 4.2.1.59). Catalysed by 3-hydroxyacyl-[acyl-carrier-protein] dehydratase: N559_4220.
5. Enoylglutaryl-[acp] methyl ester => Glutaryl-[acp] methyl ester. Enoylglutaryl-[acp] methyl ester + NADPH + H+ <=> Glutaryl-[acp] methyl ester + NADP+ (R10118, EC 1.3.1.10). Catalysed by enoyl-[acyl-carrier protein] reductase I: N559_2990.
6. Glutaryl-[acp] methyl ester => 3-Ketopimeloyl-[acp] methyl ester. Glutaryl-[acp] methyl ester + Malonyl-[acyl-carrier protein] <=> 3-Ketopimeloyl-[acp] methyl ester + CO2 + Acyl-carrier protein (R10119, EC 2.3.1.179, 2.3.1.41). Catalysed by 3-oxoacyl-[acyl-carrier-protein] synthase I: N559_1538; 3-oxoacyl-[acyl-carrier-protein] synthase II: N559_2523, N559_3195.
7. 3-Ketopimeloyl-[acp] methyl ester => 3-Hydroxypimeloyl-[acp] methyl ester. 3-Ketopimeloyl-[acp] methyl ester + NADPH + H+ <=> 3-Hydroxypimeloyl-[acp] methyl ester + NADP+ (R10120, EC 1.1.1.100). Catalysed by 3-oxoacyl-[acyl-carrier protein] reductase: N559_2610, N559_3197, N559_3707, N559_4157.
8. 3-Hydroxypimeloyl-[acp] methyl ester => Enoylpimeloyl-[acp] methyl ester. 3-Hydroxypimeloyl-[acp] methyl ester <=> Enoylpimeloyl-[acp] methyl ester + H2O (R10121, EC 4.2.1.59). Catalysed by 3-hydroxyacyl-[acyl-carrier-protein] dehydratase: N559_4220.
9. Enoylpimeloyl-[acp] methyl ester => Pimeloyl-[acyl-carrier protein] methyl ester. Enoylpimeloyl-[acp] methyl ester + NADPH + H+ <=> Pimeloyl-[acyl-carrier protein] methyl ester + NADP+ (R10122, EC 1.3.1.10). Catalysed by enoyl-[acyl-carrier protein] reductase I: N559_2990.
10. Pimeloyl-[acyl-carrier protein] methyl ester => Pimeloyl-[acyl-carrier protein]. Pimeloyl-[acyl-carrier protein] methyl ester + H2O <=> Pimeloyl-[acyl-carrier protein] + Methanol (R09725, EC 3.1.1.85). Catalysed by pimeloyl-[acyl-carrier protein] methyl ester esterase: biotin biosynthesis (N559_0372).

[Reaction sequence 4]
1. GTP => 2,5-Diamino-6-(5-phospho-D-ribosylamino)pyrimidin-4(3H)-one. GTP + 4 H2O <=> Formate + 2,5-Diamino-6-(5-phospho-D-ribosylamino)pyrimidin-4(3H)-one + 2 Orthophosphate (R00425, EC 3.5.4.25). Catalysed by GTP cyclohydrolase II: N559_3002.
2. 2,5-Diamino-6-(5-phospho-D-ribosylamino)pyrimidin-4(3H)-one => 5-Amino-6-(5'-phosphoribosylamino)uracil. 2,5-Diamino-6-(5-phospho-D-ribosylamino)pyrimidin-4(3H)-one + H2O <=> 5-Amino-6-(5'-phosphoribosylamino)uracil + Ammonia (R03459, EC 3.5.4.26). Catalysed by diaminohydroxyphosphoribosylaminopyrimidine deaminase / 5-amino-6-(5-phosphoribosylamino)uracil reductase: N559_4042.
3. 5-Amino-6-(5'-phosphoribosylamino)uracil => 5-Amino-6-(5'-phospho-D-ribitylamino)uracil. 5-Amino-6-(5'-phospho-D-ribitylamino)uracil + NADP+ <=> 5-Amino-6-(5'-phosphoribosylamino)uracil + NADPH + H+ (R03458, EC 1.1.1.193). Catalysed by diaminohydroxyphosphoribosylaminopyrimidine deaminase / 5-amino-6-(5-phosphoribosylamino)uracil reductase: N559_4042.
4. 5-Amino-6-(5'-phospho-D-ribitylamino)uracil => 5-Amino-6-(1-D-ribitylamino)uracil. 5-Amino-6-(5'-phospho-D-ribitylamino)uracil + H2O <=> 5-Amino-6-(1-D-ribitylamino)uracil + Orthophosphate (R07280, EC 3.1.3.104). Catalysed by FMN hydrolase / 5-amino-6-(5-phospho-D-ribitylamino)uracil phosphatase: N559_3454; FMN hydrolase / 5-amino-6-(5-phospho-D-ribitylamino)uracil phosphatase: N559_4978.
5. New starting compound: D-Ribulose 5-phosphate => L-3,4-Dihydroxybutan-2-one 4-phosphate. D-Ribulose 5-phosphate <=> L-3,4-Dihydroxybutan-2-one 4-phosphate + Formate (R07281, EC 4.1.99.12). Catalysed by 3,4-dihydroxy 2-butanone 4-phosphate synthase: N559_0726.
6. 5-Amino-6-(1-D-ribitylamino)uracil + L-3,4-Dihydroxybutan-2-one 4-phosphate => 6,7-Dimethyl-8-(D-ribityl)lumazine. 5-Amino-6-(1-D-ribitylamino)uracil + L-3,4-Dihydroxybutan-2-one 4-phosphate <=> 6,7-Dimethyl-8-(D-ribityl)lumazine + 2 H2O + Orthophosphate (R04457, EC 2.5.1.78). Catalysed by 6,7-dimethyl-8-ribityllumazine synthase: N559_4041.
7. 6,7-Dimethyl-8-(D-ribityl)lumazine => Riboflavin. 2 6,7-Dimethyl-8-(D-ribityl)lumazine <=> Riboflavin + 5-Amino-6-(1-D-ribitylamino)uracil (R00066, EC 2.5.1.9). Catalysed by riboflavin synthase: N559_2286.
8. Riboflavin => FMN. ATP + Riboflavin <=> ADP + FMN (R00549, EC 2.7.1.26). Catalysed by riboflavin kinase / FMN adenylyltransferase: N559_4413.
9. FMN => FAD. ATP + FMN <=> Diphosphate + FAD (R00161, EC 2.7.7.2). Catalysed by riboflavin kinase / FMN adenylyltransferase: N559_4413.

[Reaction sequence 5 (genes listed for only part of it)]
1. GTP => Formamidopyrimidine nucleoside triphosphate. GTP + H2O <=> Formamidopyrimidine nucleoside triphosphate (R00428, EC 3.5.4.16). Catalysed by GTP cyclohydrolase IA: N559_1665.
2. Formamidopyrimidine nucleoside triphosphate => 2,5-Diaminopyrimidine nucleoside triphosphate. Formamidopyrimidine nucleoside triphosphate + H2O <=> 2,5-Diaminopyrimidine nucleoside triphosphate + Formate (R05046, EC 3.5.4.16). Catalysed by GTP cyclohydrolase IA: N559_1665.
3. 2,5-Diaminopyrimidine nucleoside triphosphate <=> 2,5-Diamino-6-(5'-triphosphoryl-3',4'-trihydroxy-2'-oxopentyl)-amino-4-oxopyrimidine (R05048, EC 3.5.4.16). Catalysed by GTP cyclohydrolase IA: N559_1665.
4. 2,5-Diamino-6-(5'-triphosphoryl-3',4'-trihydroxy-2'-oxopentyl)-amino-4-oxopyrimidine => 7,8-Dihydroneopterin 3'-triphosphate. 7,8-Dihydroneopterin 3'-triphosphate + H2O <=> 2,5-Diamino-6-(5'-triphosphoryl-3',4'-trihydroxy-2'-oxopentyl)-amino-4-oxopyrimidine (R04639, EC 3.5.4.16). Catalysed by GTP cyclohydrolase IA: N559_1665.
5. 7,8-Dihydroneopterin 3'-triphosphate => Dihydroneopterin phosphate. 7,8-Dihydroneopterin 3'-triphosphate + H2O <=> Dihydroneopterin phosphate + Diphosphate (R04638, EC 3.6.1.67). Catalysed by dihydroneopterin triphosphate diphosphatase: N559_1880.
6. Dihydroneopterin phosphate => 7,8-Dihydroneopterin. Reaction R04621. No gene is listed for this step.
  Alternative to steps 5-6: 7,8-Dihydroneopterin 3'-triphosphate => 7,8-Dihydroneopterin. 7,8-Dihydroneopterin 3'-triphosphate + 3 H2O <=> 7,8-Dihydroneopterin + 3 Orthophosphate (R04620, EC 3.1.3.1). Catalysed by alkaline phosphatase: N559_4085.
7. 7,8-Dihydroneopterin => 6-(Hydroxymethyl)-7,8-dihydropterin. 7,8-Dihydroneopterin <=> Glycolaldehyde + 6-(Hydroxymethyl)-7,8-dihydropterin (R03504, EC 4.1.2.25). Catalysed by 7,8-dihydroneopterin aldolase/epimerase/oxygenase: N559_0716.
8. 6-(Hydroxymethyl)-7,8-dihydropterin => 6-Hydroxymethyl-7,8-dihydropterin diphosphate. ATP + 6-(Hydroxymethyl)-7,8-dihydropterin <=> AMP + 6-Hydroxymethyl-7,8-dihydropterin diphosphate (R03503, EC 2.7.6.3). Catalysed by 2-amino-4-hydroxy-6-hydroxymethyldihydropteridine diphosphokinase: N559_4277.
9. From the product of step 7: 6-(Hydroxymethyl)-7,8-dihydropterin => Dihydropteroate. 6-(Hydroxymethyl)-7,8-dihydropterin + 4-Aminobenzoate <=> Dihydropteroate + H2O (R03066, EC 2.5.1.15). Catalysed by dihydropteroate synthase: N559_0580.
10. From the product of step 8: 6-Hydroxymethyl-7,8-dihydropterin diphosphate => Dihydropteroate. 6-Hydroxymethyl-7,8-dihydropterin diphosphate + 4-Aminobenzoate <=> Diphosphate + Dihydropteroate (R03067, EC 2.5.1.15). Catalysed by dihydropteroate synthase: N559_0580.
11. Dihydropteroate => Dihydrofolate. ATP + Dihydropteroate + L-Glutamate <=> ADP + Orthophosphate + Dihydrofolate (R02237, EC 6.3.2.12, 6.3.2.17). Catalysed by dihydrofolate synthase / folylpolyglutamate synthase: N559_1546.
12. Dihydrofolate <=> Tetrahydrofolate. Tetrahydrofolate + NAD+ <=> Dihydrofolate + NADH + H+ (R00936, EC 1.5.1.3). Catalysed by dihydrofolate reductase: N559_4385. Alternatively: Tetrahydrofolate + NADP+ <=> Dihydrofolate + NADPH + H+ (R00939, EC 1.5.1.3). Catalysed by dihydrofolate reductase: N559_4385.

[Reaction sequence 6 (genes listed for only part of it)]
1. Sulfur-carrier protein => Adenylyl-[sulfur-carrier protein]. Sulfur-carrier protein + ATP <=> Adenylyl-[sulfur-carrier protein] + Diphosphate (R07459, EC 2.7.7.73). Catalysed by sulfur carrier protein ThiS adenylyltransferase: N559_4923.
2. Adenylyl-[sulfur-carrier protein] => Thiocarboxy-[sulfur-carrier protein]. [Enzyme]-S-sulfanylcysteine + Adenylyl-[sulfur-carrier protein] + Reduced acceptor <=> AMP + Thiocarboxy-[sulfur-carrier protein] + [Enzyme]-cysteine + Acceptor (R07461, EC 2.8.1.4). Catalysed by tRNA uracil 4-sulfurtransferase: N559_4033.
3. New starting compound: L-Tyrosine => Iminoglycine. L-Tyrosine + S-Adenosyl-L-methionine + Reduced acceptor <=> Iminoglycine + 4-Cresol + 5'-Deoxyadenosine + L-Methionine + Acceptor (R10246, EC 4.1.99.19). Catalysed by 2-iminoacetate synthase: N559_4926.
4. 1-Deoxy-D-xylulose 5-phosphate + Iminoglycine + Thiocarboxy-[sulfur-carrier protein] => 2-[(2R,5Z)-2-Carboxy-4-methylthiazol-5(2H)-ylidene]ethyl phosphate. 1-Deoxy-D-xylulose 5-phosphate + Iminoglycine + Thiocarboxy-[sulfur-carrier protein] <=> 2-[(2R,5Z)-2-Carboxy-4-methylthiazol-5(2H)-ylidene]ethyl phosphate + Sulfur-carrier protein + 2 H2O (R10247, EC 2.8.1.10). Catalysed by thiazole synthase: N559_4925.
5. 2-[(2R,5Z)-2-Carboxy-4-methylthiazol-5(2H)-ylidene]ethyl phosphate => 2-(2-Carboxy-4-methylthiazol-5-yl)ethyl phosphate. Reaction R09977. No gene is listed for this step.
6. New starting compound: Aminoimidazole ribotide => 4-Amino-2-methyl-5-(phosphooxymethyl)pyrimidine. Aminoimidazole ribotide + S-Adenosyl-L-methionine <=> 4-Amino-2-methyl-5-(phosphooxymethyl)pyrimidine + 5'-Deoxyadenosine + L-Methionine + Formate + CO (R03472, EC 4.1.99.17). Catalysed by phosphomethylpyrimidine synthase: N559_4921.
7. 4-Amino-2-methyl-5-(phosphooxymethyl)pyrimidine => 4-Amino-5-hydroxymethyl-2-methylpyrimidine diphosphate. ATP + 4-Amino-2-methyl-5-(phosphooxymethyl)pyrimidine <=> ADP + 4-Amino-5-hydroxymethyl-2-methylpyrimidine diphosphate (R04509, EC 2.7.4.7). Catalysed by hydroxymethylpyrimidine/phosphomethylpyrimidine kinase: N559_1709.
8. 4-Amino-5-hydroxymethyl-2-methylpyrimidine diphosphate + 2-(2-Carboxy-4-methylthiazol-5-yl)ethyl phosphate => Thiamin monophosphate. 4-Amino-5-hydroxymethyl-2-methylpyrimidine diphosphate + 2-(2-Carboxy-4-methylthiazol-5-yl)ethyl phosphate <=> Thiamin monophosphate + Diphosphate + CO2 (R10712, EC 2.5.1.3). Catalysed by thiamine-phosphate pyrophosphorylase: N559_4922.
9. Thiamin monophosphate => Thiamin diphosphate. ATP + Thiamin monophosphate <=> ADP + Thiamin diphosphate (R00617, EC 2.7.4.16). Catalysed by thiamine-monophosphate kinase: N559_4039.

[Reaction sequence 7]
1. L-Glutamyl-tRNA(Glu) => (S)-4-Amino-5-oxopentanoate. Reaction R04109 (N559_2042), as in step 2 of reaction sequence 1.
2. (S)-4-Amino-5-oxopentanoate => 5-Aminolevulinate. Reaction R02272 (N559_4245), as in step 3 of reaction sequence 1.
3. 5-Aminolevulinate => Porphobilinogen. Reaction R00036 (N559_4096), as in step 4 of reaction sequence 1.
4. Porphobilinogen => Hydroxymethylbilane. Reaction R00084 (N559_4985), as in step 5 of reaction sequence 1.
5. Hydroxymethylbilane => Uroporphyrinogen III. Reaction R03165 (N559_4986), as in step 6 of reaction sequence 1.
6. Uroporphyrinogen III => Precorrin 2. 2 S-Adenosyl-L-methionine + Uroporphyrinogen III <=> 2 S-Adenosyl-L-homocysteine + Precorrin 2 (R03194, EC 2.1.1.107). Catalysed by uroporphyrin-III C-methyltransferase / precorrin-2 dehydrogenase / sirohydrochlorin ferrochelatase: N559_0400, N559_1117; uroporphyrin-III C-methyltransferase: N559_4987.
7. Precorrin 2 => Sirohydrochlorin. Precorrin 2 + NAD+ <=> Sirohydrochlorin + NADH + H+ (R03947, EC 1.3.1.76). Catalysed by uroporphyrin-III C-methyltransferase / precorrin-2 dehydrogenase / sirohydrochlorin ferrochelatase: N559_0400, N559_1117.
8. Sirohydrochlorin => Siroheme. Siroheme + 2 H+ <=> Fe2+ + Sirohydrochlorin (R02864, EC 4.99.1.4). Catalysed by uroporphyrin-III C-methyltransferase / precorrin-2 dehydrogenase / sirohydrochlorin ferrochelatase: N559_0400, N559_1117.

[Reaction sequence 8]
1. L-Aspartate => Iminoaspartate. L-Aspartate + Oxygen <=> Iminoaspartate + Hydrogen peroxide (R00481, EC 1.4.3.16). Catalysed by L-aspartate oxidase: N559_1354. Alternatively: L-Aspartate + NAD+ <=> Iminoaspartate + NADH + H+ (R07410, EC 1.4.1.21). Catalysed by aspartate dehydrogenase: N559_0875. Alternatively: L-Aspartate + NADP+ <=> Iminoaspartate + NADPH + H+ (R07407, EC 1.4.1.21). Catalysed by aspartate dehydrogenase: N559_0875.
2. Iminoaspartate => Quinolinate. Quinolinate + 2 H2O + Orthophosphate <=> Iminoaspartate + Glycerone phosphate (R04292, EC 2.5.1.72). Catalysed by quinolinate synthase: N559_3574.
3. Quinolinate => Nicotinate D-ribonucleotide. Nicotinate D-ribonucleotide + Diphosphate + CO2 <=> Quinolinate + 5-Phospho-alpha-D-ribose 1-diphosphate (R03348, EC 2.4.2.19). Catalysed by nicotinate-nucleotide pyrophosphorylase (carboxylating): N559_4318.
4. Nicotinate D-ribonucleotide => Deamino-NAD+. ATP + Nicotinate D-ribonucleotide <=> Diphosphate + Deamino-NAD+ (R03005, EC 2.7.7.18). Catalysed by nicotinate-nucleotide adenylyltransferase: N559_3651.
5. Deamino-NAD+ => NAD+. ATP + Deamino-NAD+ + Ammonia <=> AMP + Diphosphate + NAD+ (R00189, EC 6.3.1.5). Catalysed by NAD+ synthase: N559_3053.

[Reaction sequence 9]
1. L-Glutamine => Carbamoyl phosphate. 2 ATP + L-Glutamine + HCO3- + H2O <=> 2 ADP + Orthophosphate + L-Glutamate + Carbamoyl phosphate (R00575, EC 6.3.5.5). Catalysed by carbamoyl-phosphate synthase large subunit: N559_4389; carbamoyl-phosphate synthase small subunit: N559_4390.
2. Carbamoyl phosphate => N-Carbamoyl-L-aspartate. Carbamoyl phosphate + L-Aspartate <=> Orthophosphate + N-Carbamoyl-L-aspartate (R01397, EC 2.1.3.2). Catalysed by aspartate carbamoyltransferase catalytic subunit: N559_4639; aspartate carbamoyltransferase regulatory subunit: N559_4640.
3. N-Carbamoyl-L-aspartate => (S)-Dihydroorotate. (S)-Dihydroorotate + H2O <=> N-Carbamoyl-L-aspartate (R01993, EC 3.5.2.3). Catalysed by dihydroorotase: N559_3214, N559_4658.
4. (S)-Dihydroorotate => Orotate. (S)-Dihydroorotate + Quinone <=> Orotate + Hydroquinone (R01868, EC 1.3.5.2). Catalysed by dihydroorotate dehydrogenase: N559_3307.
5. Orotate + 5-Phospho-alpha-D-ribose 1-diphosphate => Orotidine 5'-phosphate. Orotidine 5'-phosphate + Diphosphate <=> Orotate + 5-Phospho-alpha-D-ribose 1-diphosphate (R01870, EC 2.4.2.10). Catalysed by orotate phosphoribosyltransferase: N559_0165.
6. Orotidine 5'-phosphate => UMP. Orotidine 5'-phosphate <=> UMP + CO2 (R00965, EC 4.1.1.23). Catalysed by orotidine-5'-phosphate decarboxylase: N559_2998.

[Reaction sequence 10]
1. UMP <=> UDP. ATP + UMP <=> ADP + UDP (R00158, EC 2.7.4.22). Catalysed by uridylate kinase: N559_4230.
2. UDP <=> UTP. ATP + UDP <=> ADP + UTP (R00156, EC 2.7.4.6). Catalysed by nucleoside-diphosphate kinase: N559_1407.
3. UTP => CTP. ATP + UTP + Ammonia <=> ADP + Orthophosphate + CTP (R00571, EC 6.3.4.2). Catalysed by CTP synthase: N559_1106. Alternatively: ATP + UTP + L-Glutamine + H2O <=> ADP + Orthophosphate + CTP + L-Glutamate (R00573, EC 6.3.4.2). Catalysed by CTP synthase: N559_1106.
4. CTP <=> CDP. ATP + CDP <=> ADP + CTP (R00570, EC 2.7.4.6). Catalysed by nucleoside-diphosphate kinase: N559_1407.

[Reaction sequence 11]
1. L-Valine <=> 3-Methyl-2-oxobutanoic acid. L-Valine + 2-Oxoglutarate <=> 3-Methyl-2-oxobutanoic acid + L-Glutamate (R01214, EC 2.6.1.42). Catalysed by branched-chain amino acid aminotransferase: N559_5017.
2. 3-Methyl-2-oxobutanoic acid => 2-Dehydropantoate. 5,10-Methylenetetrahydrofolate + 3-Methyl-2-oxobutanoic acid + H2O <=> Tetrahydrofolate + 2-Dehydropantoate (R01226, EC 2.1.2.11). Catalysed by 3-methyl-2-oxobutanoate hydroxymethyltransferase: N559_4278.
3. 2-Dehydropantoate => (R)-Pantoate. (R)-Pantoate + NADP+ <=> 2-Dehydropantoate + NADPH + H+ (R02472, EC 1.1.1.169). Catalysed by 2-dehydropantoate 2-reductase: N559_2867, N559_4030.
4. New starting compound: L-Aspartate => beta-Alanine. L-Aspartate <=> beta-Alanine + CO2 (R00489, EC 4.1.1.11). Catalysed by aspartate 1-decarboxylase: N559_4280.
5. (R)-Pantoate + beta-Alanine => Pantothenate. ATP + (R)-Pantoate + beta-Alanine <=> AMP + Diphosphate + Pantothenate (R02473, EC 6.3.2.1). Catalysed by pantoate--beta-alanine ligase: N559_4279.

[Reaction sequence 12]
1. Pantothenate => D-4'-Phosphopantothenate. ATP + Pantothenate <=> ADP + D-4'-Phosphopantothenate (R03018, EC 2.7.1.33). Catalysed by type I pantothenate kinase: N559_4941.
2. D-4'-Phosphopantothenate => (R)-4'-Phosphopantothenoyl-L-cysteine. CTP + D-4'-Phosphopantothenate + L-Cysteine <=> CMP + Diphosphate + (R)-4'-Phosphopantothenoyl-L-cysteine (R04231, EC 6.3.2.5). Catalysed by phosphopantothenoylcysteine decarboxylase / phosphopantothenate---cysteine ligase: N559_0168.
3. (R)-4'-Phosphopantothenoyl-L-cysteine => Pantetheine 4'-phosphate. (R)-4'-Phosphopantothenoyl-L-cysteine <=> Pantetheine 4'-phosphate + CO2 (R03269, EC 4.1.1.36). Catalysed by phosphopantothenoylcysteine decarboxylase / phosphopantothenate---cysteine ligase: N559_0168.
4. Pantetheine 4'-phosphate => Dephospho-CoA. ATP + Pantetheine 4'-phosphate <=> Diphosphate + Dephospho-CoA (R03035, EC 2.7.7.3). Catalysed by pantetheine-phosphate adenylyltransferase: N559_0173.
5. Dephospho-CoA => CoA. ATP + Dephospho-CoA <=> ADP + CoA (R00130, EC 2.7.1.24). Catalysed by dephospho-CoA kinase: N559_4323.

[Reaction sequence 13]
1. Pimeloyl-[acyl-carrier protein] => 8-Amino-7-oxononanoate. Pimeloyl-[acyl-carrier protein] + L-Alanine <=> 8-Amino-7-oxononanoate + Acyl-carrier protein + CO2 (R10124, EC 2.3.1.47). Catalysed by 8-amino-7-oxononanoate synthase: N559_3535.
2. New starting compound: Pimeloyl-CoA => 8-Amino-7-oxononanoate. Pimeloyl-CoA + L-Alanine <=> 8-Amino-7-oxononanoate + CoA + CO2 (R03210, EC 2.3.1.47). Catalysed by 8-amino-7-oxononanoate synthase: N559_3535.
3. 8-Amino-7-oxononanoate => 7,8-Diaminononanoate. S-Adenosyl-L-methionine + 8-Amino-7-oxononanoate <=> S-Adenosyl-4-methylthio-2-oxobutanoate + 7,8-Diaminononanoate (R03231, EC 2.6.1.62). Catalysed by adenosylmethionine---8-amino-7-oxononanoate aminotransferase: N559_3537.
4. 7,8-Diaminononanoate => Dethiobiotin. ATP + 7,8-Diaminononanoate + CO2 <=> ADP + Orthophosphate + Dethiobiotin (R03182, EC 6.3.3.3). Catalysed by dethiobiotin synthetase: N559_2750.
5. Dethiobiotin => Biotin. Dethiobiotin + Sulfur donor + 2 S-Adenosyl-L-methionine + 2 e- + 2 H+ <=> Biotin + 2 L-Methionine + 2 5'-Deoxyadenosine (R01078, EC 2.8.1.6). Catalysed by biotin synthase: N559_3536.

[Reaction sequence 14]
1. GTP => (8S)-3',8-Cyclo-7,8-dihydroguanosine 5'-triphosphate. GTP + S-Adenosyl-L-methionine + Reduced acceptor <=> (8S)-3',8-Cyclo-7,8-dihydroguanosine 5'-triphosphate + 5'-Deoxyadenosine + L-Methionine + Acceptor (R09394, EC 4.1.99.22). Catalysed by GTP 3',8-cyclase: N559_3526.

Name of this pathway: Biosynthesis of cofactors - Klebsiella pneumoniae JM45
KEGG pathway kpj01240
Class: Pathway map
